KB1 (AGStecher/OMM12-Resource): C4 photosynthetic carbon assimilation cycle, NAD-ME type
Organism: Enterococcus faecalis
13 reactions and 10 genes.

- H+ + H2CO3 ⇌ H2O + CO2 in the cytosol. carbonate hydro-lyase (carbon-dioxide-forming) (EC 4.2.1.1), no gene assigned.
- NAD + L-Malate → CO2 + Pyruvate + NADH in the cytosol. (S)-malate:NAD+ oxidoreductase (decarboxylating) (EC 1.1.1.38), encoded by QQR11936_1.
- Phosphate + Pyruvate + ATP → PPi + 2 H+ + AMP + Phosphoenolpyruvate in the cytosol. ATP:pyruvate,phosphate phosphotransferase (EC 2.7.9.1), encoded by QQR11727_1.
- H2O + CO2 + Phosphoenolpyruvate → Phosphate + H+ + Oxaloacetate in the cytosol. phosphate:oxaloacetate carboxy-lyase (adding phosphate;phosphoenolpyruvate-forming) (EC 4.1.1.31), no gene assigned.
- H+ + Oxaloacetate → CO2 + Pyruvate in the cytosol. oxaloacetate carboxy-lyase (pyruvate-forming) (EC 4.1.1.112, 4.1.1.3, 7.2.4.2), encoded by ((QQR12717_1 or QQR13378_1) and QQR13382_1) or QQR11936_1 or QQR13377_1.
- 2-Oxoglutarate + L-Alanine ⇌ Pyruvate + L-Glutamate in the cytosol. L-Alanine:2-oxoglutarate aminotransferase (EC 2.6.1.2), encoded by QQR12027_1.
- 2-Oxoglutarate + L-Aspartate ⇌ L-Glutamate + Oxaloacetate in the cytosol. L-Aspartate:2-oxoglutarate aminotransferase (EC 2.6.1.1), encoded by QQR11606_1 or QQR12316_1 or QQR12649_1.
- 2-Oxoglutarate + L-Phenylalanine ⇌ L-Glutamate + Phenylpyruvate in the cytosol. L-Phenylalanine:2-oxoglutarate aminotransferase (EC 2.6.1.1, 2.6.1.57, 2.6.1.27), encoded by QQR11606_1 or QQR12316_1 or QQR12649_1.
- 2-Oxoglutarate + L-Tyrosine ⇌ L-Glutamate + p-hydroxyphenylpyruvate in the cytosol. L-Tyrosine:2-oxoglutarate aminotransferase (EC 2.6.1.1), encoded by QQR11606_1 or QQR12316_1 or QQR12649_1.
- 2-Oxoglutarate + L-Cysteine ⇌ L-Glutamate + Mercaptopyruvate in the cytosol. L-Cysteine:2-oxoglutarate aminotransferase (EC 2.6.1.1), encoded by QQR11606_1 or QQR12316_1 or QQR12649_1.
- 2-Oxoglutarate + L-Cysteate ⇌ L-Glutamate + 3-Sulfopyruvate in the cytosol. L-Cysteate:2-oxoglutarate aminotransferase (EC 2.6.1.1), encoded by QQR11606_1 or QQR12316_1 or QQR12649_1.
- 2-Oxoglutarate + 3-Sulfinoalanine ⇌ L-Glutamate + 3-Sulfinopyruvate in the cytosol. 3-Sulfino-L-alanine:2-oxoglutarate aminotransferase (EC 2.6.1.1), encoded by QQR11606_1 or QQR12316_1 or QQR12649_1.
- 2-Oxoglutarate + (2S,4R)-2-amino-4-hydroxypentanedioate ⇌ L-Glutamate + (2R)-2-hydroxy-4-oxopentanedioate in the cytosol. L-erythro-4-Hydroxyglutamate:2-oxoglutarate aminotransferase (EC 2.6.1.1), encoded by QQR11606_1 or QQR12316_1 or QQR12649_1.